# De Novo Triacylglycerol Biosynthesis TG(i-24:0/20:0/21:0) (SMP0042721, PW043625)

Organism: Homo sapiens
Category: Metabolic

## Reactions and transport
1. NADH + Dihydroxyacetone phosphate + Hydrogen Ion => NAD + Glycerol 3-phosphate; catalyst: Glycerol-3-phosphate dehydrogenase [NAD(+)], cytoplasmic (GPD1)
2. Isotetracosanoyl-CoA + Glycerol 3-phosphate => Coenzyme A + LPA(i-24:0/0:0); catalyst: Glycerol-3-phosphate acyltransferase 1, mitochondrial (GPAM)
3. Eicosanoyl-CoA + LPA(i-24:0/0:0) => Coenzyme A + PA(i-24:0/20:0); catalyst: 1-acyl-sn-glycerol-3-phosphate acyltransferase alpha (AGPAT1)
4. Water + PA(i-24:0/20:0) => DG(i-24:0/20:0/0:0) + Phosphate; catalyst: Phosphatidate phosphatase LPIN1 (LPIN1)
5. DG(i-24:0/20:0/0:0) + Heneicosanoyl-CoA => Coenzyme A + TG(i-24:0/20:0/21:0); catalyst: Diacylglycerol O-acyltransferase 1 (DGAT1)

## Linked pathways
Glycolysis via Dihydroxyacetone phosphate

## Proteins
Glycerol-3-phosphate acyltransferase 1, mitochondrial (GPAM, Q9HCL2); Glycerol-3-phosphate dehydrogenase [NAD(+)], cytoplasmic (GPD1, P21695); 1-acyl-sn-glycerol-3-phosphate acyltransferase alpha (AGPAT1, Q99943); Diacylglycerol O-acyltransferase 1 (DGAT1, O75907); Phosphatidate phosphatase LPIN1 (LPIN1, Q14693)

## Metabolites
Coenzyme A; DG(i-24:0/20:0/0:0); Dihydroxyacetone phosphate; Eicosanoyl-CoA; Glycerol 3-phosphate; Heneicosanoyl-CoA; Hydrogen Ion; Isotetracosanoyl-CoA; LPA(i-24:0/0:0); NAD; NADH; PA(i-24:0/20:0); Phosphate; TG(i-24:0/20:0/21:0); Water

## Description
A triglyceride (TG, triacylglycerol, TAG, or triacylglyceride) is an ester derived from glycerol and three fatty acids. Triglycerides are the main constituents of body fat in humans and other animals, as well as vegetable fat. They are also present in the blood to enable the bidirectional transference of adipose fat and blood glucose from the liver, and are a major component of human skin oils. (Wikipedia) De novo biosynthesis of triglycerides is also known as the phosphatidic acid pathway, and it is mainly associated with the liver and adipose tissue. All membrane-localized enzymes are coloured dark green in the image. First, dihydroxyacetone phosphate (or glycerone phosphate) from glycolysis is used by the cytosolic enzyme glycerol-3-phosphate dehydrogenase [NAD(+)] to synthesize sn-glycerol 3-phosphate. Second, the mitochondrial outer membrane enzyme glycerol-3-phosphate acyltransferase esterifies an acyl-group to the sn-1 position of sn-glycerol 3-phosphate to form 1-acyl-sn-glycerol 3-phosphate (lysophosphatidic acid or LPA). The next three steps are localized to the endoplasmic reticulum membrane. The enzyme 1-acyl-sn-glycerol-3-phosphate acyltransferase converts LPA into phosphatidic acid (1,2-diacyl-sn-glycerol 3-phosphate) by esterifying an acyl-group to the sn-2 position of the glycerol backbone. Next, magnesium-dependent phosphatidate phosphatase catalyzes the conversion of phosphatidic acid into diacylglycerol. Last, the enzyme diacylglycerol O-acyltransferase synthesizes triacylglycerol from diacylglycerol and a fatty acyl-CoA.

## References
PMID 18238778, PMID 21873652, PMID 16214399, PMID 8944226, PMID 24549054, PMID 7772607, PMID 14702039, PMID 17974005